One subsystem of Path2Models BMID000000141426, a genome-scale metabolic model of Shewanella denitrificans (strain OS217 / ATCC BAA-1090 / DSM 15013): 24 reactions and 21 genes.
The model assigns no subsystems; reactions are grouped by the KEGG pathway of their KEGG reaction, so a group may be only a fragment of its pathway. Arrows are two-way because the pipeline did not curate directions.

- H(+) + 2-methoxy-6-(all-trans-octaprenyl)phenol + S-adenosyl-L-homocysteine ⇌ S-adenosyl-L-methionine + 3-(all-trans-octaprenyl)benzene-1,2-diol in the intracellular. S-adenosyl-L-methionine:3-(all-trans-octaprenyl)benzene-1,2-diol 2-O-methyltransferase (EC 2.1.1.222, 2.1.1.64), encoded by Sden_1949 or MetaCyc_GHKQ_2022_MONOMER.
- 3-(all-trans-octaprenyl)benzene-1,2-diol + H2O + NADP(+) ⇌ H(+) + 2-octaprenylphenol + dioxygen + NADPH in the intracellular. R04987 (EC 1.14.13.-), encoded by Sden_0459 or MetaCyc_GHKQ_481_MONOMER.
- H(+) + 4-hydroxy-3-octaprenylbenzoate ⇌ CO(2) + 2-octaprenylphenol in the intracellular. 3-octaprenyl-4-hydroxybenzoate carboxy-lyase (EC 4.1.1.-), encoded by Sden_0655 or Sden_3059 or MetaCyc_GHKQ_3169_MONOMER.
- H(+) + 4-Hydroxy-3-polyprenylbenzoate ⇌ CO(2) + 2-Polyprenylphenol in the intracellular. 4-hydroxy-3-polyprenylbenzoate carboxy-lyase (EC 4.1.1.-), encoded by Sden_0655 or Sden_3059.
- H2O + NADP(+) + 2-Polyprenyl-6-hydroxyphenol ⇌ H(+) + dioxygen + 2-Polyprenylphenol + NADPH in the intracellular. 2-polyprenylphenol,NADPH:oxygen oxidoreductase (6-hydroxylating), encoded by Sden_0459.
- CO(2) + homogentisate ⇌ 3-(4-hydroxyphenyl)pyruvate + dioxygen in the intracellular. 4-Hydroxyphenylpyruvate:oxygen oxidoreductase (hydroxylating,decarboxylating) (EC 1.13.11.27), encoded by Sden_2163 or MetaCyc_GHKQ_2239_MONOMER.
- 2-oxoglutarate + L-tyrosine zwitterion ⇌ 3-(4-hydroxyphenyl)pyruvate + L-glutamate in the intracellular. L-tyrosine:2-oxoglutarate aminotransferase (EC 2.6.1.1, 2.6.1.5, 2.6.1.57, 2.6.1.9), encoded by Sden_1750 or Sden_1616 or Sden_1668.
- H2O + 2-Polyprenyl-6-methoxy-1,4-benzoquinone ⇌ dioxygen + 2-Polyprenyl-6-methoxyphenol in the intracellular. R08773 (EC 1.14.13.-), encoded by Sden_0831.
- H(+) + S-adenosyl-L-homocysteine + 2-Polyprenyl-6-methoxyphenol ⇌ S-adenosyl-L-methionine + 2-Polyprenyl-6-hydroxyphenol in the intracellular. S-adenosyl-L-methionine:3-polyprenylcatechol 1-O-methyltransferase (EC 2.1.1.222), encoded by Sden_1949.
- S-adenosyl-L-homocysteine + Ubiquinone ⇌ S-adenosyl-L-methionine + 2-Polyprenyl-3-methyl-5-hydroxy-6-methoxy-1,4-benzoquinone in the intracellular. R08781 (EC 2.1.1.114, 2.1.1.64), encoded by Sden_1949.
- H2O + NADP(+) + 2-Polyprenyl-3-methyl-5-hydroxy-6-methoxy-1,4-benzoquinone ⇌ H(+) + dioxygen + NADPH + 2-Polyprenyl-3-methyl-6-methoxy-1,4-benzoquinone in the intracellular. R08775 (EC 1.14.13.-), encoded by Sden_0817.
- S-adenosyl-L-homocysteine + 2-Polyprenyl-3-methyl-6-methoxy-1,4-benzoquinone ⇌ S-adenosyl-L-methionine + 2-Polyprenyl-6-methoxy-1,4-benzoquinone in the intracellular. R08774 (EC 2.1.1.201), encoded by Sden_0461.
- H(+) + S-adenosyl-L-homocysteine + Ubiquinone-8 ⇌ S-adenosyl-L-methionine + 5-hydroxy-6-methoxy-3-methyl-2-octaprenyl-1,4-benzoquinone in the intracellular. R05614 (EC 2.1.1.64), encoded by Sden_1949.
- H2O + NADP(+) + 5-hydroxy-6-methoxy-3-methyl-2-octaprenyl-1,4-benzoquinone ⇌ H(+) + dioxygen + NADPH + 2-Octaprenyl-3-methyl-6-methoxy-1,4-benzoquinone in the intracellular. 2-Octaprenyl-3-methyl-6-methoxy-1,4-benzoquinone ,NADPH2:oxygen oxidoreductase (EC 1.14.13.-), encoded by Sden_0817.
- H(+) + S-adenosyl-L-homocysteine + 2-Octaprenyl-3-methyl-6-methoxy-1,4-benzoquinone ⇌ S-adenosyl-L-methionine + 6-methoxy-2-octaprenyl-1,4-benzoquinone in the intracellular. methyltransferase (EC 2.1.1.163, 2.1.1.201), encoded by Sden_0461.
- 2-methoxy-6-(all-trans-octaprenyl)phenol + dioxygen + NADPH ⇌ 6-methoxy-2-octaprenyl-1,4-benzoquinone + H2O + NADP(+) in the intracellular. R04989 (EC 1.14.13.-), encoded by Sden_0831.
- H(+) + Phylloquinone + S-adenosyl-L-homocysteine ⇌ S-adenosyl-L-methionine + demethylphylloquinone in the intracellular. R06859 (EC 2.1.1.163), encoded by Sden_0461.
- 1,4-dihydroxy-2-naphthoate + Phytyl diphosphate ⇌ diphosphate(3-) + CO(2) + demethylphylloquinone in the intracellular. R06858 (EC 2.5.1.-), encoded by Sden_1669.
- 1,4-dihydroxy-2-naphthoate + all-trans-Octaprenyl diphosphate ⇌ diphosphate(3-) + CO(2) + 2-Demethylmenaquinone in the intracellular. all-trans-polyprenyl diphosphate:1,4-dihydroxy-2-naphthoate polyprenyltransferase (EC 2.5.1.74), encoded by Sden_1669.
- H(+) + S-adenosyl-L-homocysteine + Menaquinone ⇌ S-adenosyl-L-methionine + 2-Demethylmenaquinone in the intracellular. S-adenosyl-L-methione:demethylmenaquinone methyltransferase (EC 2.1.1.163), encoded by Sden_0461.
- H(+) + diphosphate(3-) + 4-Hydroxy-3-polyprenylbenzoate ⇌ 4-hydroxybenzoate + all-trans-Polyprenyl diphosphate in the intracellular. Polyisopentenylpyrolinate:4-hydroxybenzoate nonaprenyltransferase (EC 2.5.1.-, 2.5.1.39), encoded by Sden_0483.
- 4-hydroxybenzoate + pyruvate ⇌ chorismate(2-) in the intracellular. chorismate pyruvate-lyase (4-hydroxybenzoate-forming) (EC 4.1.3.40), encoded by Sden_0095 or MetaCyc_GHKQ_98_MONOMER.
- 4-hydroxybenzoate + all-trans-Octaprenyl diphosphate ⇌ diphosphate(3-) + 4-hydroxy-3-octaprenylbenzoate in the intracellular. all-trans-octaprenyl-diphosphate:4-hydroxybenzoate 3-octaprenyltransferase (EC 2.5.1.-, 2.5.1.39), encoded by Sden_0483 or MetaCyc_GHKQ_505_MONOMER.
- H2O + 4-hydroxybenzoyl-CoA(4-) ⇌ H(+) + CoA + 4-hydroxybenzoate in the intracellular. 4-Hydroxybenzoyl-CoA hydrolase (EC 3.1.2.23), encoded by MetaCyc_GHKQ_1438_MONOMER.

Genes: Sden_1949, MetaCyc_GHKQ_2022_MONOMER, Sden_0459, MetaCyc_GHKQ_481_MONOMER, Sden_0655, Sden_3059, MetaCyc_GHKQ_3169_MONOMER, Sden_0095, MetaCyc_GHKQ_98_MONOMER, Sden_2163, MetaCyc_GHKQ_2239_MONOMER, Sden_0483, MetaCyc_GHKQ_505_MONOMER, Sden_0461, Sden_1669, Sden_0831, Sden_0817, Sden_1750, Sden_1616, Sden_1668, MetaCyc_GHKQ_1438_MONOMER

Subsystem: Ubiquinone and other terpenoid-quinone biosynthesis